Lactobacillus casei ATCC 334 (Tjmoutinho/Lactobacillus): Nicotinate and nicotinamide metabolism
Organism: Lacticaseibacillus paracasei ATCC 334
10 reactions and 9 genes.
The model file names no subsystems; reactions are grouped by the subsystem or pathway that their identifiers have in BiGG, VMH, KEGG or MetaCyc, so a group may be only a fragment of its pathway.

1. N-Ribosylnicotinamide:orthophosphate ribosyltransferase, EC 2.4.2.1
   Phosphate + N-Ribosylnicotinamide <-> H+ + Nicotinamide + Ribose 1-phosphate  (cytosol)
   Genes: 321967_._11_._peg_._302

2. Nicotinamide amidohydrolase, EC 3.5.1.19, 3.5.1.4
   H2O + Nicotinamide -> NH3 + Niacin  (cytosol)
   Genes: 321967_._11_._peg_._2713

3. Nicotinate D-ribonucleoside:orthophosphate ribosyltransferase, EC 2.4.2.1
   Phosphate + Nicotinate D-ribonucleoside <-> H+ + Niacin + Ribose 1-phosphate  (cytosol)
   Genes: 321967_._11_._peg_._302

4. Nicotinate D-ribonucleotide:diphosphate phosphoribosyltransferase, EC 2.4.2.11
   PPi + Nicotinate ribonucleotide <-> PRPP + Niacin  (cytosol)
   Genes: 321967_._11_._peg_._1785 or 321967_._11_._peg_._2712

5. Nicotinate-nucleotide:pyrophosphate phosphoribosyltransferase (carboxylating), EC 2.4.2.19
   H+ + PRPP + Quinolinate -> CO2 + PPi + Nicotinate ribonucleotide  (cytosol)
   Genes: 321967_._11_._peg_._1089

6. ATP:nicotinamide-nucleotide adenylyltransferase, EC 2.7.7.1, 2.7.7.18
   ATP + Nicotinate ribonucleotide <-> PPi + Deamido-NAD  (cytosol)
   Genes: 321967_._11_._peg_._1668 or 321967_._11_._peg_._1668

7. deamido-NAD+:ammonia ligase (AMP-forming), EC 6.3.1.5, 6.3.5.1
   ATP + NH3 + Deamido-NAD -> NAD + PPi + AMP + 2 H+  (cytosol)
   Genes: 321967_._11_._peg_._1783

8. ATP:N-ribosylnicotinamide 5'-phosphotransferase, EC 2.7.1.22
   ATP + N-Ribosylnicotinamide <-> ADP + H+ + Nicotinamide ribonucleotide  (cytosol)
   Genes: 321967_._11_._peg_._1549

9. ATP:nicotinamide-nucleotide adenylyltransferase, EC 2.7.7.1, 2.7.7.18
   ATP + Nicotinamide ribonucleotide <-> NAD + PPi  (cytosol)
   Genes: 321967_._11_._peg_._1668

10. ATP:NAD+ 2'-phosphotransferase, EC 2.7.1.23
   ATP + NAD <-> NADP + ADP + H+  (cytosol)
   Genes: 321967_._11_._peg_._871

Genes: 321967_._11_._peg_._1089, 321967_._11_._peg_._2713, 321967_._11_._peg_._1668, 321967_._11_._peg_._302, 321967_._11_._peg_._1785, 321967_._11_._peg_._2712, 321967_._11_._peg_._1549, 321967_._11_._peg_._871, 321967_._11_._peg_._1783